# Biosynthesis of amino acids - Candidatus Woesearchaeota archaeon NC_groundwater_85_Ag_S-0.1um_31_13
KEGG pathway war01230
Organism: Candidatus Woesearchaeota archaeon NC_groundwater_85_Ag_S-0.1um_31_13 (Prokaryotes > Archaea > Woesearchaeota > unclassified Woesearchaeota)
Projected from a reference pathway through KEGG orthologs, so not all of it need apply to this organism.
Only part of this genome's gene assignments is listed here.
Class: Pathway map

Reactions
- Carbamoyl phosphate + L-Ornithine => L-Citrulline. Carbamoyl phosphate + L-Ornithine <=> Orthophosphate + L-Citrulline (R01398, EC 2.1.3.3). Catalysed by ornithine carbamoyltransferase: argF (HYS32_03520).
- L-Aspartate => L-Asparagine. ATP + L-Aspartate + L-Glutamine + H2O <=> AMP + Diphosphate + L-Asparagine + L-Glutamate (R00578, EC 6.3.5.4). Catalysed by asparagine synthase (glutamine-hydrolysing): HYS32_01035.
